AGORA2 Mobiluncus curtisii ATCC 43063: Pyrimidine catabolism
Organism: Mobiluncus curtisii ATCC 43063
4 reactions and 2 genes.
Reactions are grouped by the subsystem they have in other AGORA2 strains.

reaction | equation | compartment | EC | gene rule | PMID
Cytidine Deaminase | Cytidine + Water + proton => Ammonium + Uridine | cytoplasm | 3.5.4.5 | g.2215.peg.753 | -
Deoxycytidine Deaminase | Deoxycytidine + Water + proton => Deoxyuridine + Ammonium | cytoplasm | 3.5.4.5 | g.2215.peg.753 | -
DUTP Diphosphatase | dUTP + Water => dUMP + proton + Diphosphate | cytoplasm | 3.6.1.-, 3.6.1.23, 3.6.1.9 | g.2215.peg.1372 | -
5-Nucleotidase (dTMP) | dTMP + Water => hydrogenphosphate + Thymidine | cytoplasm | 3.1.3.35, 3.1.3.5, 3.1.3.89 | - | -